Toluene degradation in Yersinia pseudotuberculosis serotype I (strain IP32953)
Subsystem of Path2Models BMID000000141661, a genome-scale metabolic model of Yersinia pseudotuberculosis serotype I (strain IP32953). It holds 4 reactions and 3 genes.
The model assigns no subsystems; reactions are grouped by the KEGG pathway of their KEGG reaction, so a group may be only a fragment of its pathway. Arrows are two-way because the pipeline did not curate directions.

1. dienelactone hydrolase (MNXR58015_i), EC 3.1.1.45
   H2O + 3-Chloro-2-methyldienelactone <-> H(+) + 3-chloro-2-methyl-maleylacetate  (intracellular)
   Genes: YPTB0249

2. dienelactone hydrolase (MNXR10797_i), EC 3.1.1.-, 3.1.1.45
   H2O + 2-chloro-5-methyl-dienelactone <-> H(+) + 2-chloro-5-methyl-maleylacetate  (intracellular)
   Genes: YPTB0249

3. Toluene,NADPH:oxogen oxidoreductase (3-hydroxylating) (MNXR15357_i), EC 1.14.13.-
   H2O + 3-phenylphenol + NADP(+) <-> H(+) + dioxygen + NADPH + toluene  (intracellular)
   Genes: YPTB1156

4. toluene,NADH:oxygen oxidoreductase (1,2-hydroxylating) (MNXR7592_i), EC 1.14.12.11
   H(+) + NADH(2-) + dioxygen + toluene <-> toluene-cis-1,2-dihydrodiol + NAD(+)  (intracellular)
   Genes: YPTB3200